Fructose and mannose metabolism in Campylobacter fetus subsp. fetus (strain 82-40)
Subsystem of Path2Models BMID000000141385, a genome-scale metabolic model of Campylobacter fetus subsp. fetus (strain 82-40). It holds 13 reactions and 10 genes.
The model assigns no subsystems; reactions are grouped by the KEGG pathway of their KEGG reaction, so a group may be only a fragment of its pathway. Arrows are two-way because the pipeline did not curate directions.

1. D-fructose-1,6-bisphosphate D-glyceraldehyde-3-phosphate-lyase (glycerone-phosphate-forming) (MNXR2184_i), EC 4.1.2.13
   D-fructofuranose 1,6-bisphosphate(4-) <-> D-glyceraldehyde 3-phosphate + glycerone phosphate  (intracellular)
   Genes: CFF8240_0515
   KEGG R01068, R01070

2. D-glyceraldehyde-3-phosphate aldose-ketose-isomerase (MNXR5115_i), EC 5.3.1.1
   glycerone phosphate <-> D-glyceraldehyde 3-phosphate  (intracellular)
   Genes: CFF8240_1427
   KEGG R01015

3. D-Fructose 1-phosphate D-glyceraldehyde-3-phosphate-lyase (MNXR2185_i), EC 4.1.2.13
   D-glyceraldehyde + glycerone phosphate <-> D-fructofuranose 1-phosphate(2-)  (intracellular)
   Genes: CFF8240_0515
   KEGG R02568

4. L-Fuculose-1-phosphate lactaldehyde-lyase (MNXR2194_i), EC 4.1.2.17
   (S)-lactaldehyde + glycerone phosphate <-> L-fuculose 1-phosphate(2-)  (intracellular)
   Genes: CFF8240_0568
   KEGG R02262

5. D-Fructose-1,6-bisphosphate 1-phosphohydrolase (MNXR39683_i), EC 3.1.3.11
   H2O + D-fructofuranose 1,6-bisphosphate(4-) <-> beta-D-fructofuranose 6-phosphate(2-) + phosphate  (intracellular)
   Genes: CFF8240_0794
   KEGG R00762, R04780

6. ATP:D-fructose-6-phosphate 1-phosphotransferase (MNXR39694_i), EC 2.7.1.11
   H(+) + D-fructofuranose 1,6-bisphosphate(4-) + ADP <-> ATP + beta-D-fructofuranose 6-phosphate(2-)  (intracellular)
   Genes: CFF8240_0794
   KEGG R00756, R04779

7. diphosphate:D-fructose-6-phosphate 1-phosphotransferase (MNXR39690_i), EC 2.7.1.90
   H(+) + D-fructofuranose 1,6-bisphosphate(4-) + phosphate <-> diphosphate(3-) + beta-D-fructofuranose 6-phosphate(2-)  (intracellular)
   Genes: CFF8240_0794
   KEGG R00764, R02073

8. GTP:alpha-D-mannose-1-phosphate guanylyltransferase (MNXR3412_i), EC 2.7.7.13
   H(+) + GTP + alpha-D-mannose 1-phosphate(2-) <-> diphosphate(3-) + GDP-alpha-D-mannose  (intracellular)
   Genes: CFF8240_0103
   KEGG R00885

9. GDPmannose:mannan 1,4-beta-D-mannosyltransferase (MNXR59204_i), EC 2.4.1.-
   GDP(2-) + 1,4-beta-D-Mannan <-> 1,4-beta-D-Mannan + GDP-alpha-D-mannose  (intracellular)
   Genes: CFF8240_1384 or CFF8240_1404
   KEGG R00890, R06213

10. R00887 (MNXR59203_i), EC 2.4.1.-
   mannan + GDP-alpha-D-mannose <-> mannan + GDP(2-)  (intracellular)
   Genes: CFF8240_1384 or CFF8240_1404
   KEGG R00887

11. GDP:D-mannose-1-phosphate guanylyltransferase (MNXR55693_i), EC 2.7.7.22
   H(+) + GDP-alpha-D-mannose + phosphate <-> H(+) + GDP(2-) + alpha-D-mannose 1-phosphate(2-)  (intracellular)
   Genes: CFF8240_0103
   KEGG R00883

12. D-mannose 6-phosphate 1,6-phosphomutase (MNXR4351_i), EC 5.4.2.8
   alpha-D-mannose 1-phosphate(2-) <-> D-mannopyranose 6-phosphate(2-)  (intracellular)
   Genes: CFF8240_0102
   KEGG R01818

13. R03234 (MNXR59462_i), EC 1.1.1.-
   H(+) + NADPH + L-sorbose 1-phosphate <-> D-glucitol 6-phosphate + NADP(+)  (intracellular)
   Genes: CFF8240_0977 or CFF8240_1285
   KEGG R03234